One subsystem of KBase model GCF_000987835.1, a genome-scale metabolic model of Sulfurovum lithotrophicum: 7 reactions and 20 genes.
The model file names no subsystems; reactions are grouped by the subsystem or pathway that their identifiers have in BiGG, VMH, KEGG or MetaCyc, so a group may be only a fragment of its pathway.

reaction | equation | compartment | EC | gene rule | PMID
hydrogenase (ubiquinone-8: 2 protons) | 2 H+ [cytosol] + H2 [cytosol] + Ubiquinone-8 [cytosol] → 2 H+ [extracellular space] + Ubiquinol-8 [cytosol] | several | 1.18.99.1 | YH65_RS09710 and YH65_RS09715 and YH65_RS09735 | -
succinate dehyrdogenase | FADH2 + Ubiquinone-8 → FAD + H+ + Ubiquinol-8 | cytosol | - | YH65_RS09140 and YH65_RS05815 and YH65_RS05820 and YH65_RS01315 and YH65_RS09145 and YH65_RS01310 | -
quinone reductase | NADH + H+ + 2-Demethylmenaquinone 8 → NAD + 2-Demethylmenaquinol 8 | cytosol | 1.6.5.2, 1.6.5.3 | YH65_RS06210 | -
Nitrate reductase (Ubiquinol-8) | 2 H+ [cytosol] + Nitrate [cytosol] + Ubiquinol-8 [cytosol] → H2O [cytosol] + 2 H+ [extracellular space] + Nitrite [cytosol] + Ubiquinone-8 [cytosol] | several | 1.7.99.4 | YH65_RS04240 or YH65_RS09565 or (YH65_RS11345 and YH65_RS00740 and YH65_RS00755 and YH65_RS09560 and YH65_RS09555) | -
Nitrate reductase (Menaquinol-8) | 2 H+ [cytosol] + Nitrate [cytosol] + Menaquinol 8 [cytosol] ⇌ H2O [cytosol] + 2 H+ [extracellular space] + Nitrite [cytosol] + Menaquinone 8 [cytosol] | several | - | YH65_RS04240 or YH65_RS09565 | -
NADH dehydrogenase (menaquinone-8 & 0 protons) | NADH + H+ + Menaquinone 8 → NAD + Menaquinol 8 | cytosol | 1.6.5.3 | YH65_RS06210 | -
cytochrome oxidase bd (menaquinol-8: 2 protons) | 0.5 O2 [cytosol] + 2 H+ [cytosol] + Menaquinol 8 [cytosol] → H2O [cytosol] + 2 H+ [extracellular space] + Menaquinone 8 [cytosol] | several | - | YH65_RS10010 or YH65_RS10015 or YH65_RS05825 | -

Genes: YH65_RS09710, YH65_RS09715, YH65_RS09735, YH65_RS09140, YH65_RS05815, YH65_RS05820, YH65_RS01315, YH65_RS09145, YH65_RS01310, YH65_RS06210, YH65_RS04240, YH65_RS09565, YH65_RS11345, YH65_RS00740, YH65_RS00755, YH65_RS09560, YH65_RS09555, YH65_RS10010, YH65_RS10015, YH65_RS05825

Subsystem: Oxidative Phosphorylation